Microbial metabolism in diverse environments - Silurus meridionalis (southern catfish) (part 1 of 2)
KEGG pathway smeo01120
Organism: Silurus meridionalis (southern catfish) (Eukaryotes > Animals > Fishes > Siluriformes)
Derived from the reference map by orthology, which does not show that the pathway is active here.
Class: Pathway map

## Pentose phosphate pathway, non-oxidative phase, fructose-6P => ribose-5P (module M00007, complete in this genome)
1. D-Fructose 6-phosphate + D-Glyceraldehyde 3-phosphate <=> D-Erythrose 4-phosphate + D-Xylulose 5-phosphate (R01067, EC 2.2.1.1). Catalysed by transketolase: tkta (124400334).
2. D-Erythrose 4-phosphate + D-Fructose 6-phosphate <=> Sedoheptulose 7-phosphate + D-Glyceraldehyde 3-phosphate. Sedoheptulose 7-phosphate + D-Glyceraldehyde 3-phosphate <=> D-Erythrose 4-phosphate + D-Fructose 6-phosphate (R08575, EC 2.2.1.2). Catalysed by transaldolase: taldo1 (124395694).
3. Sedoheptulose 7-phosphate + D-Glyceraldehyde 3-phosphate <=> D-Ribose 5-phosphate + D-Xylulose 5-phosphate (R01641, EC 2.2.1.1). Catalysed by transketolase: tkta.
4. D-Xylulose 5-phosphate <=> D-Ribulose 5-phosphate. D-Ribulose 5-phosphate <=> D-Xylulose 5-phosphate (R01529, EC 5.1.3.1). Catalysed by ribulose-phosphate 3-epimerase: rpe (124382711).
5. D-Ribulose 5-phosphate <=> D-Ribose 5-phosphate. D-Ribose 5-phosphate <=> D-Ribulose 5-phosphate (R01056, EC 5.3.1.6). Catalysed by ribose 5-phosphate isomerase A: rpia (124402589).

## Reductive pentose phosphate cycle (Calvin cycle) (module M00165, partly present)
1. CO2 + D-Ribulose 1,5-bisphosphate <=> 3-Phospho-D-glycerate. Reaction R00024. No gene is listed for this step.
2. 3-Phospho-D-glycerate <=> 3-Phospho-D-glyceroyl phosphate. ATP + 3-Phospho-D-glycerate <=> ADP + 3-Phospho-D-glyceroyl phosphate (R01512, EC 2.7.2.3). Catalysed by phosphoglycerate kinase: pgk1 (124398267).
3. 3-Phospho-D-glyceroyl phosphate <=> D-Glyceraldehyde 3-phosphate. D-Glyceraldehyde 3-phosphate + Orthophosphate + NAD+ <=> 3-Phospho-D-glyceroyl phosphate + NADH + H+ (R01061, EC 1.2.1.12). Catalysed by glyceraldehyde 3-phosphate dehydrogenase (phosphorylating): gapdh (124384832).
4. D-Glyceraldehyde 3-phosphate <=> Glycerone phosphate (R01015, EC 5.3.1.1). Catalysed by triosephosphate isomerase (TIM): tpi1b (124385237).
5. D-Glyceraldehyde 3-phosphate + Glycerone phosphate <=> D-Fructose 1,6-bisphosphate. D-Fructose 1,6-bisphosphate <=> Glycerone phosphate + D-Glyceraldehyde 3-phosphate (R01068, EC 4.1.2.13). Catalysed by fructose-bisphosphate aldolase, class I: aldob (124386349), aldoab (124389257), aldoca (124394683), aldocb (124397988).
6. D-Fructose 1,6-bisphosphate <=> D-Fructose 6-phosphate. D-Fructose 1,6-bisphosphate + H2O <=> D-Fructose 6-phosphate + Orthophosphate (R00762, EC 3.1.3.11). Catalysed by fructose-1,6-bisphosphatase I: 124380590, fbp2 (124380653), 124380913.
7. D-Fructose 6-phosphate + D-Glyceraldehyde 3-phosphate <=> D-Erythrose 4-phosphate + D-Xylulose 5-phosphate. Reaction R01067 (tkta), as in step 1 of module M00007.
8. D-Erythrose 4-phosphate + Glycerone phosphate <=> Sedoheptulose 1,7-bisphosphate. Sedoheptulose 1,7-bisphosphate <=> Glycerone phosphate + D-Erythrose 4-phosphate (R01829, EC 4.1.2.13). Catalysed by fructose-bisphosphate aldolase, class I: aldob, aldoab, aldoca, aldocb.
9. From the product of step 7: D-Erythrose 4-phosphate + D-Fructose 6-phosphate <=> Sedoheptulose 7-phosphate + D-Glyceraldehyde 3-phosphate. Reaction R08575 (taldo1), as in step 2 of module M00007.
10. From the product of step 8: Sedoheptulose 1,7-bisphosphate <=> Sedoheptulose 7-phosphate. Reaction R01845. No gene is listed for this step.
11. Sedoheptulose 7-phosphate + D-Glyceraldehyde 3-phosphate <=> D-Ribose 5-phosphate + D-Xylulose 5-phosphate. Reaction R01641 (tkta), as in step 3 of module M00007.
12. D-Ribose 5-phosphate <=> D-Ribulose 5-phosphate. Reaction R01056 (rpia), as in step 5 of module M00007.
13. From the product of step 11: D-Xylulose 5-phosphate <=> D-Ribulose 5-phosphate. Reaction R01529 (rpe), as in step 4 of module M00007.
14. D-Ribulose 5-phosphate <=> D-Ribulose 1,5-bisphosphate. Reaction R01523. No gene is listed for this step.

## Pentose phosphate pathway (Pentose phosphate cycle) (module M00004, partly present)
1. beta-D-Glucose 6-phosphate <=> D-Glucono-1,5-lactone 6-phosphate. beta-D-Glucose 6-phosphate + NADP+ <=> D-Glucono-1,5-lactone 6-phosphate + NADPH + H+ (R02736, EC 1.1.1.363, 1.1.1.49). Catalysed by glucose-6-phosphate 1-dehydrogenase: g6pd (124398953). Alternatively: beta-D-Glucose 6-phosphate + NAD+ <=> D-Glucono-1,5-lactone 6-phosphate + NADH + H+ (R10907, EC 1.1.1.363). Catalysed by glucose-6-phosphate 1-dehydrogenase: g6pd.
2. D-Glucono-1,5-lactone 6-phosphate <=> 6-Phospho-D-gluconate. D-Glucono-1,5-lactone 6-phosphate + H2O <=> 6-Phospho-D-gluconate (R02035, EC 3.1.1.31). Catalysed by 6-phosphogluconolactonase: pgls (124376013).
3. 6-Phospho-D-gluconate <=> D-Ribulose 5-phosphate. Reaction R01528 or R10221. No gene is listed for this step.
4. D-Ribulose 5-phosphate <=> D-Xylulose 5-phosphate. Reaction R01529 (rpe), as in step 4 of module M00007.
5. From the product of step 3: D-Ribulose 5-phosphate <=> D-Ribose 5-phosphate. Reaction R01056 (rpia), as in step 5 of module M00007.
6. D-Ribose 5-phosphate + D-Xylulose 5-phosphate <=> Sedoheptulose 7-phosphate + D-Glyceraldehyde 3-phosphate. Reaction R01641 (tkta), as in step 3 of module M00007.
7. Sedoheptulose 7-phosphate + D-Glyceraldehyde 3-phosphate <=> D-Erythrose 4-phosphate + D-Fructose 6-phosphate. Reaction R08575 (taldo1), as in step 2 of module M00007.
8. D-Erythrose 4-phosphate + D-Xylulose 5-phosphate <=> D-Fructose 6-phosphate + D-Glyceraldehyde 3-phosphate. Reaction R01067 (tkta), as in step 1 of module M00007.
9. D-Fructose 6-phosphate <=> alpha-D-Glucose 6-phosphate. alpha-D-Glucose 6-phosphate <=> D-Fructose 6-phosphate (R13199, EC 5.3.1.9). Catalysed by glucose-6-phosphate isomerase: gpia (124392733), gpib (124395329).
10. alpha-D-Glucose 6-phosphate <=> beta-D-Glucose 6-phosphate (R02739, EC 5.3.1.9). Catalysed by glucose-6-phosphate isomerase: gpia, gpib.

## Further reactions
  Acetyl-CoA <=> Malonyl-CoA. ATP + Acetyl-CoA + HCO3- <=> ADP + Orthophosphate + Malonyl-CoA (R00742, EC 6.4.1.2). Catalysed by acetyl-CoA carboxylase / biotin carboxylase 2: acacb (124380419); acetyl-CoA carboxylase / biotin carboxylase 1: acaca (124378748).
  3-Hydroxypropionyl-CoA <=> Propenoyl-CoA. 3-Hydroxypropionyl-CoA <=> Propenoyl-CoA + H2O (R03045, EC 4.2.1.17). Catalysed by enoyl-CoA hydratase: echs1 (124393984); enoyl-CoA hydratase / 3-hydroxyacyl-CoA dehydrogenase / 3,2-trans-enoyl-CoA isomerase: ehhadh (124382620); enoyl-CoA hydratase / long-chain 3-hydroxyacyl-CoA dehydrogenase: hadhaa (124400829).
  Propanoyl-CoA <=> (S)-Methylmalonyl-CoA. ATP + Propanoyl-CoA + HCO3- <=> ADP + Orthophosphate + (S)-Methylmalonyl-CoA (R01859, EC 6.4.1.3). Catalysed by propionyl-CoA carboxylase alpha subunit: pcca (124377925); propionyl-CoA carboxylase beta subunit: pccb (124395010).
  (S)-Methylmalonyl-CoA <=> (R)-Methylmalonyl-CoA. (R)-Methylmalonyl-CoA <=> (S)-Methylmalonyl-CoA (R02765, EC 5.1.99.1). Catalysed by methylmalonyl-CoA/ethylmalonyl-CoA epimerase: mcee (124379934).
  (R)-Methylmalonyl-CoA <=> Succinyl-CoA (R00833, EC 5.4.99.2). Catalysed by methylmalonyl-CoA mutase: mmut (124377311).
  Succinate <=> Fumarate. Quinone + Succinate <=> Hydroquinone + Fumarate (R02164, EC 1.3.5.1). Catalysed by succinate dehydrogenase (ubiquinone) flavoprotein subunit: sdha (124382240); succinate dehydrogenase (ubiquinone) iron-sulfur subunit: sdhb (124402625); succinate dehydrogenase (ubiquinone) cytochrome b560 subunit: sdhc (124403339); succinate dehydrogenase (ubiquinone) membrane anchor subunit: sdhdb (124394518).
  Fumarate <=> (S)-Malate. (S)-Malate <=> Fumarate + H2O (R01082, EC 4.2.1.2). Catalysed by fumarate hydratase, class II: fh (124389179).
  Crotonoyl-CoA <=> (S)-3-Hydroxybutanoyl-CoA. (S)-3-Hydroxybutanoyl-CoA <=> Crotonoyl-CoA + H2O (R03026, EC 4.2.1.17). Catalysed by enoyl-CoA hydratase: echs1; enoyl-CoA hydratase / 3-hydroxyacyl-CoA dehydrogenase / 3,2-trans-enoyl-CoA isomerase: ehhadh; enoyl-CoA hydratase / long-chain 3-hydroxyacyl-CoA dehydrogenase: hadhaa.
  (S)-3-Hydroxybutanoyl-CoA <=> Acetoacetyl-CoA. (S)-3-Hydroxybutanoyl-CoA + NAD+ <=> Acetoacetyl-CoA + NADH + H+ (R01975, EC 1.1.1.35). Catalysed by 3-hydroxyacyl-CoA dehydrogenase: hadh (124378290); enoyl-CoA hydratase / 3-hydroxyacyl-CoA dehydrogenase / 3,2-trans-enoyl-CoA isomerase: ehhadh.
  Acetoacetyl-CoA <=> Acetyl-CoA. 2 Acetyl-CoA <=> CoA + Acetoacetyl-CoA (R00238, EC 2.3.1.9). Catalysed by acetyl-CoA C-acetyltransferase: acat2 (124377081), acat1 (124393364).
  Pyruvate <=> Oxaloacetate. ATP + Pyruvate + HCO3- <=> ADP + Orthophosphate + Oxaloacetate (R00344, EC 6.4.1.1). Catalysed by pyruvate carboxylase: pcxb (124386938), pcxa (124398036).
  Oxaloacetate <=> (S)-Malate. (S)-Malate + NAD+ <=> Oxaloacetate + NADH + H+ (R00342, EC 1.1.1.37). Catalysed by malate dehydrogenase: mdh1aa (124377861), mdh1ab (124389975); malate dehydrogenase: mdh2 (124393746).
  2-Oxoglutarate <=> Isocitrate. Isocitrate + NADP+ <=> 2-Oxoglutarate + CO2 + NADPH + H+ (R00267, EC 1.1.1.42). Catalysed by isocitrate dehydrogenase: idh1 (124382716), idh2 (124395588).
  Isocitrate <=> cis-Aconitate. Isocitrate <=> cis-Aconitate + H2O (R01900, EC 4.2.1.3). Catalysed by aconitate hydratase: aco1 (124387328), aco2 (124389106).
  cis-Aconitate <=> Citrate. Citrate <=> cis-Aconitate + H2O (R01325, EC 4.2.1.3). Catalysed by aconitate hydratase: aco1, aco2.
  Citrate <=> Acetyl-CoA. ATP + Citrate + CoA <=> ADP + Orthophosphate + Acetyl-CoA + Oxaloacetate (R00352, EC 2.3.3.8). Catalysed by ATP citrate (pro-S)-lyase: aclyb (124388718), aclya (124396749).
  (2S)-Ethylmalonyl-CoA <=> (2R)-Ethylmalonyl-CoA (R09979, EC 5.1.99.1). Catalysed by methylmalonyl-CoA/ethylmalonyl-CoA epimerase: mcee.
  Oxaloacetate + Acetyl-CoA <=> Citrate. Citrate + CoA <=> Acetyl-CoA + H2O + Oxaloacetate (R00351, EC 2.3.3.1). Catalysed by citrate synthase: cs (124398870).
  Isocitrate <=> Oxalosuccinate. Isocitrate + NADP+ <=> Oxalosuccinate + NADPH + H+ (R01899, EC 1.1.1.42). Catalysed by isocitrate dehydrogenase: idh1, idh2.
  Oxalosuccinate <=> 2-Oxoglutarate. Oxalosuccinate <=> 2-Oxoglutarate + CO2 (R00268, EC 1.1.1.42). Catalysed by isocitrate dehydrogenase: idh1, idh2.
  2-Oxoglutarate <=> L-Glutamate. L-Glutamate + NADP+ + H2O <=> 2-Oxoglutarate + Ammonia + NADPH + H+ (R00248, EC 1.4.1.3). Catalysed by glutamate dehydrogenase (NAD(P)+): glud1a (124375919), glud1b (124388649).
  Glutaryl-CoA <=> Crotonoyl-CoA. Glutaryl-CoA + Electron-transferring flavoprotein <=> Crotonoyl-CoA + Reduced electron-transferring flavoprotein + CO2 (R02488, EC 1.3.8.6). Catalysed by glutaryl-CoA dehydrogenase: gcdhb (124397250).
  L-2-Aminoadipate <=> 2-Oxoadipate. L-2-Aminoadipate + 2-Oxoglutarate <=> 2-Oxoadipate + L-Glutamate (R01939, EC 2.6.1.39). Catalysed by kynurenine/2-aminoadipate aminotransferase: aadat (124387181).
  Glycine <=> L-Serine. 5,10-Methylenetetrahydrofolate + Glycine + H2O <=> Tetrahydrofolate + L-Serine (R00945, EC 2.1.2.1). Catalysed by glycine hydroxymethyltransferase: shmt1 (124376054), shmt2 (124388464).
  L-Serine <=> Hydroxypyruvate. L-Serine + Glyoxylate <=> Hydroxypyruvate + Glycine (R00588, EC 2.6.1.45). Catalysed by alanine-glyoxylate transaminase / serine-glyoxylate transaminase / serine-pyruvate transaminase: agxtb (124394223), agxta (124394267).
  Hydroxypyruvate <=> D-Glycerate. D-Glycerate + NAD+ <=> Hydroxypyruvate + NADH + H+ (R01388, EC 1.1.1.81). Catalysed by glyoxylate/hydroxypyruvate reductase: grhprb (124381303), grhpra (124385779).
  D-Glycerate <=> 2-Phospho-D-glycerate. D-Glycerate + ATP <=> 2-Phospho-D-glycerate + ADP (R08572, EC 2.7.1.165). Catalysed by glycerate 2-kinase: glyctk (124389105).
  2-Phospho-D-glycerate <=> Phosphoenolpyruvate. 2-Phospho-D-glycerate <=> Phosphoenolpyruvate + H2O (R00658, EC 4.2.1.11). Catalysed by enolase 1/2/3: 124379377, 124382192, eno1b (124392291).
  5-Carboxy-2-pentenoyl-CoA <=> (3S)-3-Hydroxyadipyl-CoA. 5-Carboxy-2-pentenoyl-CoA + H2O <=> (3S)-3-Hydroxyadipyl-CoA (R06942, EC 4.2.1.17). Catalysed by enoyl-CoA hydratase: echs1; enoyl-CoA hydratase / 3-hydroxyacyl-CoA dehydrogenase / 3,2-trans-enoyl-CoA isomerase: ehhadh; enoyl-CoA hydratase / long-chain 3-hydroxyacyl-CoA dehydrogenase: hadhaa.
  (3S)-3-Hydroxyadipyl-CoA <=> 3-Oxoadipyl-CoA. (3S)-3-Hydroxyadipyl-CoA + NAD+ <=> 3-Oxoadipyl-CoA + NADH + H+ (R06941, EC 1.1.1.35). Catalysed by 3-hydroxyacyl-CoA dehydrogenase: hadh; enoyl-CoA hydratase / 3-hydroxyacyl-CoA dehydrogenase / 3,2-trans-enoyl-CoA isomerase: ehhadh.
  Oxaloacetate <=> L-Aspartate. L-Aspartate + 2-Oxoglutarate <=> Oxaloacetate + L-Glutamate (R00355, EC 2.6.1.1). Catalysed by aspartate aminotransferase, cytoplasmic: got1 (124376080), got1l1 (124399647); aspartate aminotransferase, mitochondrial: got2a (124396159).
  Pyruvate <=> L-Alanine. L-Alanine + 2-Oxoglutarate <=> Pyruvate + L-Glutamate (R00258, EC 2.6.1.2). Catalysed by alanine transaminase: gpt2 (124380087), 124387814, si:ch211-217a12.1 (124388953), gpt (124402788).
  Acetate <=> Acetyl-CoA. ATP + Acetate + CoA <=> AMP + Diphosphate + Acetyl-CoA (R00235, EC 6.2.1.1). Catalysed by acetyl-CoA synthetase: acss1 (124390108), acss2 (124399011), acss2l (124403025).
  Formate + Tetrahydrofolate <=> 10-Formyltetrahydrofolate. Tetrahydrofolate + Formate + ATP <=> ADP + Orthophosphate + 10-Formyltetrahydrofolate (R00943, EC 6.3.4.3). Catalysed by methylenetetrahydrofolate dehydrogenase (NADP+) / methenyltetrahydrofolate cyclohydrolase / formyltetrahydrofolate synthetase: mthfd1a (124376982), mthfd1b (124390339).
  10-Formyltetrahydrofolate <=> 5,10-Methenyltetrahydrofolate. 5,10-Methenyltetrahydrofolate + H2O <=> 10-Formyltetrahydrofolate + H+ (R01655, EC 3.5.4.9). Catalysed by methylenetetrahydrofolate dehydrogenase (NADP+) / methenyltetrahydrofolate cyclohydrolase / formyltetrahydrofolate synthetase: mthfd1a, mthfd1b.
  5,10-Methenyltetrahydrofolate <=> 5,10-Methylenetetrahydrofolate. 5,10-Methylenetetrahydrofolate + NADP+ <=> 5,10-Methenyltetrahydrofolate + NADPH (R01220, EC 1.5.1.5). Catalysed by methylenetetrahydrofolate dehydrogenase (NADP+) / methenyltetrahydrofolate cyclohydrolase / formyltetrahydrofolate synthetase: mthfd1a, mthfd1b.
  (2R)-3-Sulfolactate <=> 3-Sulfopyruvate. (2R)-3-Sulfolactate + NAD+ <=> 3-Sulfopyruvate + NADH + H+ (R07136, EC 1.1.1.37). Catalysed by malate dehydrogenase: mdh1aa, mdh1ab; malate dehydrogenase: mdh2.
  3-Oxopropanoate <=> Acetyl-CoA. 3-Oxopropanoate + CoA + NAD+ <=> Acetyl-CoA + CO2 + NADH + H+ (R00705, EC 1.2.1.18, 1.2.1.27). Catalysed by malonate-semialdehyde dehydrogenase (acetylating) / methylmalonate-semialdehyde dehydrogenase: aldh6a1 (124390333).
  3-Oxopropanoate <=> Acetyl-CoA. 3-Oxopropanoate + CoA + NADP+ <=> Acetyl-CoA + CO2 + NADPH + H+ (R00706, EC 1.2.1.18). Catalysed by malonate-semialdehyde dehydrogenase (acetylating) / methylmalonate-semialdehyde dehydrogenase: aldh6a1.
  Glycerone <=> Glycerone phosphate. ATP + Glycerone <=> ADP + Glycerone phosphate (R01011, EC 2.7.1.29). Catalysed by triose/dihydroxyacetone kinase / FAD-AMP lyase (cyclizing): tkfc (124386696).
  D-Fructose 6-phosphate <=> D-Fructose 1,6-bisphosphate. ATP + D-Fructose 6-phosphate <=> ADP + D-Fructose 1,6-bisphosphate (R00756, EC 2.7.1.11). Catalysed by 6-phosphofructokinase 1: pfkla (124382822), pfkpa (124383982), pfklb (124391414).
  (S)-Malate <=> Pyruvate + CO2. (S)-Malate + NADP+ <=> Pyruvate + CO2 + NADPH + H+ (R00216, EC 1.1.1.40). Catalysed by malate dehydrogenase (oxaloacetate-decarboxylating)(NADP+): me3 (124383248), me1 (124403293).
  Sulfate <=> Adenylyl sulfate. ATP + Sulfate <=> Diphosphate + Adenylyl sulfate (R00529, EC 2.7.7.4). Catalysed by 3'-phosphoadenosine 5'-phosphosulfate synthase: papss2b (124389208), papss1 (124403084).
  Adenylyl sulfate <=> 3'-Phosphoadenylyl sulfate. ATP + Adenylyl sulfate <=> ADP + 3'-Phosphoadenylyl sulfate (R00509, EC 2.7.1.25). Catalysed by 3'-phosphoadenosine 5'-phosphosulfate synthase: papss2b, papss1.
  Acetaldehyde <=> Acetate. Acetaldehyde + NAD+ + H2O <=> Acetate + NADH + H+ (R00710, EC 1.2.1.3). Catalysed by aldehyde dehydrogenase (NAD+): aldh16a1 (124376849), 124380404, aldh3a1 (124394638), aldh3a2a (124394640), aldh3a2b (124398384); aldehyde dehydrogenase family 9 member A1: aldh9a1b (124387435), aldh9a1a.1 (124400405); aldehyde dehydrogenase family 7 member A1: aldh7a1 (124393925).
  Acetaldehyde <=> Acetate. Acetaldehyde + NADP+ + H2O <=> Acetate + NADPH + H+ (R00711, EC 1.2.1.5). Catalysed by aldehyde dehydrogenase (NAD(P)+): aldh3b1 (124397111).
  Ethylene oxide <=> Ethylene glycol. Ethylene oxide + H2O <=> Ethylene glycol (R05842, EC 3.3.2.10). Catalysed by soluble epoxide hydrolase / lipid-phosphate phosphatase: ephx2 (124390354).
  Glycolate <=> Glyoxylate. Glycolate + NADP+ <=> Glyoxylate + NADPH + H+ (R00465, EC 1.1.1.79). Catalysed by glyoxylate/hydroxypyruvate reductase: grhprb, grhpra.
  Glycolate <=> Glyoxylate. Glycolate + Oxygen <=> Glyoxylate + Hydrogen peroxide (R00475, EC 1.1.3.15). Catalysed by (S)-2-hydroxy-acid oxidase: hao2 (124379342), hao1 (124389666).
  Succinate <=> Succinyl-CoA. ITP + Succinate + CoA <=> IDP + Orthophosphate + Succinyl-CoA (R00727, EC 6.2.1.4). Catalysed by succinyl-CoA synthetase alpha subunit: suclg1 (124381624); succinyl-CoA synthetase beta subunit: sucla2 (124385171), suclg2 (124402188).
  Fumarate + Acetoacetate <=> 4-Fumarylacetoacetate. Acetoacetate + Fumarate <=> 4-Fumarylacetoacetate + H2O (R01364, EC 3.7.1.2). Catalysed by fumarylacetoacetase: fah (124391212).
  Pyruvate <=> Phosphoenolpyruvate. ATP + Pyruvate <=> ADP + Phosphoenolpyruvate (R00200, EC 2.7.1.40). Catalysed by pyruvate kinase: pklr (124383783), pkmb (124391892), pkma (124395662).
  Pyruvate <=> Acetyl-CoA. Pyruvate + CoA + NAD+ <=> Acetyl-CoA + CO2 + NADH + H+ (R00209, EC 1.2.1.104). Catalysed by pyruvate dehydrogenase E1 component subunit alpha: pdha1b (124375316), pdha1a (124379344); pyruvate dehydrogenase E1 component subunit beta: pdhb (124402318); dihydrolipoyl dehydrogenase: dldh (124392208); pyruvate dehydrogenase E2 component (dihydrolipoyllysine-residue acetyltransferase): dlat (124398127).
  Succinate semialdehyde <=> Succinate. Succinate semialdehyde + NAD+ + H2O <=> Succinate + NADH + H+ (R00713, EC 1.2.1.24). Catalysed by succinate-semialdehyde dehydrogenase: aldh5a1 (124384287).
  Oxaloacetate <=> Phosphoenolpyruvate. GTP + Oxaloacetate <=> GDP + Phosphoenolpyruvate + CO2 (R00431, EC 4.1.1.32). Catalysed by phosphoenolpyruvate carboxykinase (GTP): pck2 (124384897).
  Oxaloacetate <=> Phosphoenolpyruvate. ITP + Oxaloacetate <=> IDP + Phosphoenolpyruvate + CO2 (R00726, EC 4.1.1.32). Catalysed by phosphoenolpyruvate carboxykinase (GTP): pck2.
  L-Glutamate <=> 2-Oxoglutarate. L-Glutamate + NAD+ + H2O <=> 2-Oxoglutarate + Ammonia + NADH + H+ (R00243, EC 1.4.1.3). Catalysed by glutamate dehydrogenase (NAD(P)+): glud1a, glud1b.
